Naphthalene degradation in Staphylococcus aureus M0104
Subsystem of AGORA2 Staphylococcus aureus M0104, a genome-scale metabolic model of Staphylococcus aureus M0104, version 2.01. It holds 3 reactions and 1 gene.

- 4-Hydroxymethylsalicylate + 2 H+ + NADH + O2 -> 4-Hydroxymethylcatechol + CO2 + H2O + NAD+ in the cytosol. salicylate,NADH:oxygen oxidoreductase (EC 1.14.13.1), encoded by B952_RS05585.
- 2 H+ + m-Cresotic acid + NADH + O2 -> 4-Methylcatechol + CO2 + H2O + NAD+ in the cytosol. salicylate,NADH:oxygen oxidoreductase (EC 1.14.13.1), encoded by B952_RS05585.
- 3-Methylsalicylate + 2 H+ + NADH + O2 -> 3-Methylcatechol + CO2 + H2O + NAD+ in the cytosol. salicylate,NADH:oxygen oxidoreductase (EC 1.14.13.1), encoded by B952_RS05585.